Pathway: Homologous recombination - Bacillus sp. H15-1
KEGG pathway bach03440
Organism: Bacillus sp. H15-1 (Prokaryotes > Bacteria > Bacilli > Bacillus)
Projected from a reference pathway through KEGG orthologs, so not all of it need apply to this organism.
Only part of this genome's gene assignments is listed here.
Class: Genetic Information Processing > Replication and repair

Homologous recombination (HR) is essential for the accurate repair of DNA double-strand breaks (DSBs), potentially lethal lesions. HR takes place in the late S-G2 phase of the cell cycle and involves the generation of a single-stranded region of DNA, followed by strand invasion, formation of a Holliday junction, DNA synthesis using the intact strand as a template, branch migration and resolution. It is investigated that RecA/Rad51 family proteins play a central role. The breast cancer susceptibility protein Brca2 and the RecQ helicase BLM (Bloom syndrome mutated) are tumor suppressors that maintain genome integrity, at least in part, through HR.

[Genes]
* BSZ43_09275: polyribonucleotide nucleotidyltransferase [K00962; EC 2.7.7.8]
* BSZ43_21285: replicative DNA helicase [K02314; EC 5.6.2.3]
* BSZ43_15095: Replication initiation and membrane attachment protein [K03346]
* BSZ43_14350: Holliday junction DNA helicase RuvA [K03550]
* BSZ43_12825: DNA repair protein RecN [K03631]
* BSZ43_03630: ATP-dependent DNA helicase PcrA [K03657; EC 5.6.2.4]
